Path2Models BMID000000142585: Pyruvate metabolism
Organism: Mycobacterium tuberculosis CTRI-2
38 reactions and 58 genes.
The model assigns no subsystems; reactions are grouped by the KEGG pathway of their KEGG reaction, so a group may be only a fragment of its pathway. Arrows are two-way because the pipeline did not curate directions.

1. Acetyl-CoA:acetyl-CoA C-acetyltransferase (MNXR341_i), EC 2.3.1.16, 2.3.1.9
   CoA + acetoacetyl-CoA(4-) <=> 2 acetyl-CoA(4-)  (intracellular)
   Genes: MTCTRI2_0248 or MTCTRI2_0882 or MTCTRI2_0937 or MTCTRI2_1102 or MTCTRI2_1167 or MTCTRI2_1360 or MTCTRI2_1899 or MTCTRI2_3587 or MTCTRI2_3610 or MTCTRI2_3620

2. acetyl-CoA:enzyme N6-(dihydrolipoyl)lysine S-acetyltransferase (MNXR15075_i), EC 2.3.1.12
   dihydrolipoylprotein + acetyl-CoA(4-) <=> CoA + [Dihydrolipoyllysine-residue acetyltransferase] S-acetyldihydrolipoyllysine  (intracellular)
   Genes: MTCTRI2_2541 or MTCTRI2_0466 or MTCTRI2_0813 or MTCTRI2_0866 or MTCTRI2_2277 or MTCTRI2_2542 or MTCTRI2_2543 or MTCTRI2_3370

3. R03270 (MNXR59470_i), EC 1.2.4.1
   H(+) + [Dihydrolipoyllysine-residue acetyltransferase] S-acetyldihydrolipoyllysine + Thiamine diphosphate <=> 2-Hydroxyethyl-ThPP + Enzyme N6-(lipoyl)lysine  (intracellular)
   Genes: MTCTRI2_0866 or MTCTRI2_2277 or MTCTRI2_2542 or MTCTRI2_2543 or MTCTRI2_0466 or MTCTRI2_0813 or MTCTRI2_2541 or MTCTRI2_3370

4. pyruvate:thiamin diphosphate acetaldehydetransferase (decarboxylating) (MNXR59103_i), EC 1.2.4.1, 2.2.1.6, 4.1.1.1
   H(+) + H(+) + pyruvate + Thiamine diphosphate <=> CO(2) + 2-Hydroxyethyl-ThPP  (intracellular)
   Genes: MTCTRI2_0866 or MTCTRI2_2277 or MTCTRI2_2542 or MTCTRI2_2543 or MTCTRI2_1852 or MTCTRI2_3064 or MTCTRI2_3065 or MTCTRI2_3538 or MTCTRI2_3575 or MTCTRI2_0466 or MTCTRI2_0813 or MTCTRI2_2541 or MTCTRI2_3370

5. GTP:oxaloacetate carboxy-lyase (adding GTP;phosphoenolpyruvate-forming) (MNXR55831_i), EC 4.1.1.32
   H(+) + oxaloacetate + GTP <=> CO(2) + GDP(2-) + phosphoenolpyruvate  (intracellular)
   Genes: MTCTRI2_0215

6. ITP:oxaloacetate carboxy-lyase (adding ITP; phosphoenolpyruvate-forming) (MNXR57656_i), EC 4.1.1.32, 4.1.1.49
   H(+) + CO(2) + phosphoenolpyruvate + IDP <=> ITP(3-) + oxaloacetate  (intracellular)
   Genes: MTCTRI2_0215

7. (S)-malate:NAD+ oxidoreductase (MNXR3464_i), EC 1.1.1.299, 1.1.1.37, 1.1.1.38
   H(+) + NADH(2-) + oxaloacetate <=> NAD(+) + (S)-malate  (intracellular)
   Genes: MTCTRI2_1271

8. (S)-malate hydro-lyase (fumarate-forming) (MNXR2338_i), EC 4.2.1.2
   H2O + fumarate(2-) <=> (S)-malate  (intracellular)
   Genes: MTCTRI2_1128

9. (S)-malate:NAD+ oxidoreductase (decarboxylating) (MNXR3470_i), EC 1.1.1.38, 1.1.1.39, 1.1.1.40, 4.1.1.3
   NAD(+) + (S)-malate <=> NADH(2-) + CO(2) + pyruvate  (intracellular)
   Genes: MTCTRI2_2374

10. pyruvate:ferredoxin 2-oxidoreductase (CoA-acetylating) (MNXR56605_i), EC 1.2.7.-, 1.2.7.1
   H(+) + CO(2) + reduced ferredoxin + acetyl-CoA(4-) <=> CoA + oxidized ferredoxin + pyruvate  (intracellular)
   Genes: MTCTRI2_0466 or MTCTRI2_0813 or MTCTRI2_0866 or MTCTRI2_2277 or MTCTRI2_2541 or MTCTRI2_2542 or MTCTRI2_2543 or MTCTRI2_3370

11. ATP:pyruvate 2-O-phosphotransferase (MNXR4545_i), EC 2.7.1.40
   pyruvate + ATP <=> H(+) + ADP + phosphoenolpyruvate  (intracellular)
   Genes: MTCTRI2_1644 or MTCTRI2_2490

12. ATP:pyruvate,phosphate phosphotransferase (MNXR4389_i), EC 2.7.9.1
   pyruvate + ATP + phosphate <=> H(+) + diphosphate(3-) + AMP + phosphoenolpyruvate  (intracellular)
   Genes: MTCTRI2_1158

13. NTP:pyruvate O2-phosphotransferase (MNXR15015_i), EC 2.7.1.40
   pyruvate + ribonucleoside triphosphate <=> ribonucleoside diphosphate + phosphoenolpyruvate  (intracellular)
   Genes: MTCTRI2_1644

14. ATP:oxaloacetate carboxy-lyase (transphosphorylating;phosphoenolpyruvate-forming) (MNXR4383_i), EC 4.1.1.49
   CO(2) + ADP + phosphoenolpyruvate <=> ATP + oxaloacetate  (intracellular)
   Genes: MTCTRI2_0215

15. Pyruvate:carbon-dioxide ligase (ADP-forming) (MNXR4112_i), EC 6.4.1.1
   pyruvate + ATP + bicarbonate <=> H(+) + oxaloacetate + ADP + phosphate  (intracellular)
   Genes: MTCTRI2_3025

16. (S)-Malate:(acceptor) oxidoreductase (MNXR59231_i), EC 1.1.5.4, 1.1.99.16
   H(+) + FAD + (S)-malate <=> H(+) + FADH2 + oxaloacetate  (intracellular)
   Genes: MTCTRI2_2909

17. (S)-Lactate:oxaloacetate oxidoreductase (MNXR6946_i), EC 1.1.99.7
   pyruvate + (S)-malate <=> (S)-lactate + oxaloacetate  (intracellular)
   Genes: MTCTRI2_0710 or MTCTRI2_1904

18. (S)-Lactate:ferricytochrome-c 2-oxidoreductase (MNXR3190_i), EC 1.1.2.3
   2 H(+) + pyruvate + 2 ferrocytochrome c <=> (S)-lactate + 2 ferricytochrome c  (intracellular)
   Genes: MTCTRI2_0710 or MTCTRI2_1904

19. (S)-Lactate:NAD+ oxidoreductase (MNXR3215_i), EC 1.1.1.27
   H(+) + NADH(2-) + pyruvate <=> (S)-lactate + NAD(+)  (intracellular)
   Genes: MTCTRI2_0710 or MTCTRI2_1904

20. enzyme N6-(dihydrolipoyl)lysine:NAD+ oxidoreductase (MNXR60456_i), EC 1.8.1.4
   H(+) + NADH(2-) + Enzyme N6-(lipoyl)lysine <=> dihydrolipoylprotein + NAD(+)  (intracellular)
   Genes: MTCTRI2_0466 or MTCTRI2_0813 or MTCTRI2_3370 or MTCTRI2_2250 or MTCTRI2_2499 or MTCTRI2_2500 or MTCTRI2_0866 or MTCTRI2_2277 or MTCTRI2_2541 or MTCTRI2_2542 or MTCTRI2_2543

21. acetaldehyde:NAD+ oxidoreductase (CoA-acetylating) (MNXR353_i), EC 1.2.1.10
   H(+) + NADH(2-) + acetyl-CoA(4-) <=> CoA + acetaldehyde + NAD(+)  (intracellular)
   Genes: MTCTRI2_3599

22. phosphate:oxaloacetate carboxy-lyase (adding phosphate;phosphoenolpyruvate-forming) (MNXR4381_i), EC 4.1.1.31
   H(+) + oxaloacetate + phosphate <=> CO(2) + H2O + phosphoenolpyruvate  (intracellular)
   Genes: MTCTRI2_0215

23. oxaloacetate carboxy-lyase (pyruvate-forming) (MNXR3932_i), EC 1.1.1.38, 1.1.1.40, 4.1.1.-, 4.1.1.3
   H(+) + oxaloacetate <=> CO(2) + pyruvate  (intracellular)
   Genes: MTCTRI2_3025

24. Acetyl-CoA:formate C-acetyltransferase (MNXR4175_i), EC 1.97.1.4, 2.3.1.54
   CoA + pyruvate <=> acetyl-CoA(4-) + formate  (intracellular)
   Genes: MTCTRI2_0466 or MTCTRI2_0813 or MTCTRI2_0866 or MTCTRI2_2277 or MTCTRI2_2541 or MTCTRI2_2542 or MTCTRI2_2543 or MTCTRI2_3370

25. acetyl-CoA:3-methyl-2-oxobutanoate C-acetyltransferase (thioester-hydrolysing, carboxymethyl-forming) (MNXR3135_i), EC 2.3.3.13, 4.1.3.12
   H2O + acetyl-CoA(4-) + 3-methyl-2-oxobutanoate <=> H(+) + CoA + (2S)-2-isopropylmalate(2-)  (intracellular)
   Genes: MTCTRI2_3781

26. acetyl-CoA:phosphate acetyltransferase (MNXR4502_i), EC 2.3.1.8
   CoA + acetyl phosphate(2-) <=> acetyl-CoA(4-) + phosphate  (intracellular)
   Genes: MTCTRI2_0411

27. acetyl-CoA:glyoxylate C-acetyltransferase (thioester-hydrolysing, carboxymethyl-forming) (MNXR3388_i), EC 2.3.3.9, 4.1.3.2
   H2O + acetyl-CoA(4-) + glyoxylate <=> H(+) + CoA + (S)-malate  (intracellular)
   Genes: MTCTRI2_1869

28. (S)-malate:NADP+ oxidoreductase (MNXR3468_i), EC 1.1.1.299, 1.1.1.82
   H(+) + oxaloacetate + NADPH <=> NADP(+) + (S)-malate  (intracellular)
   Genes: MTCTRI2_1271

29. acetyl adenylate:CoA acetyltransferase (MNXR56276_i), EC 6.2.1.1
   H(+) + AMP + acetyl-CoA(4-) <=> CoA + acetyl AMP  (intracellular)
   Genes: MTCTRI2_3735

30. ATP:acetate adenylyltransferase (MNXR56306_i), EC 6.2.1.1
   H(+) + acetate + ATP <=> diphosphate(3-) + acetyl AMP  (intracellular)
   Genes: MTCTRI2_3735

31. diphosphate:acetate phosphotransferase (MNXR8294_i), EC 2.7.2.12
   acetyl phosphate(2-) + phosphate <=> diphosphate(3-) + acetate  (intracellular)
   Genes: MTCTRI2_0412

32. ATP:acetate phosphotransferase (MNXR390_i), EC 2.7.2.1, 2.7.2.15
   acetyl phosphate(2-) + ADP <=> acetate + ATP  (intracellular)
   Genes: MTCTRI2_0412

33. Acetyl phosphate phosphohydrolase (MNXR461_i), EC 3.6.1.7
   H2O + acetyl phosphate(2-) <=> H(+) + acetate + phosphate  (intracellular)
   Genes: MTCTRI2_2979

34. Acetate:CoA ligase (ADP-forming) (MNXR9724_i), EC 6.2.1.13
   CoA + acetate + ATP <=> acetyl-CoA(4-) + ADP + phosphate  (intracellular)
   Genes: MTCTRI2_3735

35. Acetyl-CoA:carbon-dioxide ligase (ADP-forming) (MNXR358_i), EC 6.4.1.2
   H(+) + malonyl-CoA(5-) + ADP + phosphate <=> acetyl-CoA(4-) + ATP + bicarbonate  (intracellular)
   Genes: MTCTRI2_0927 or MTCTRI2_2547 or MTCTRI2_3352

36. ATP:pyruvate,water phosphotransferase (MNXR4414_i), EC 2.7.9.2
   H2O + pyruvate + ATP <=> 2 H(+) + AMP + phosphoenolpyruvate + phosphate  (intracellular)
   Genes: MTCTRI2_1644

37. (R)-S-Lactoylglutathione hydrolase (MNXR2772_i), EC 3.1.2.6
   H(+) + (R)-lactate + glutathione <=> (R)-S-lactoylglutathionate(1-) + H2O  (intracellular)
   Genes: MTCTRI2_0645

38. Succinate:ubiquinone oxidoreductase (MNXR35686_i), EC 1.3.5.1
   succinate(2-) + Ubiquinone <=> Ubiquinol + fumarate(2-)  (intracellular)
   Genes: MTCTRI2_0252 or MTCTRI2_0253 or MTCTRI2_1594 or MTCTRI2_1595 or MTCTRI2_1596 or MTCTRI2_1597 or MTCTRI2_3384 or MTCTRI2_3385 or MTCTRI2_3386 or MTCTRI2_3387

Genes: MTCTRI2_0866, MTCTRI2_2277, MTCTRI2_2542, MTCTRI2_2543, MTCTRI2_1852, MTCTRI2_3064, MTCTRI2_3065, MTCTRI2_3538, MTCTRI2_3575, MTCTRI2_0466, MTCTRI2_0813, MTCTRI2_2541, MTCTRI2_3370, MTCTRI2_1644, MTCTRI2_2490, MTCTRI2_2250, MTCTRI2_2499, MTCTRI2_2500, MTCTRI2_0215, MTCTRI2_1128, MTCTRI2_1271, MTCTRI2_3025, MTCTRI2_0248, MTCTRI2_0882, MTCTRI2_0937, MTCTRI2_1102, MTCTRI2_1167, MTCTRI2_1360, MTCTRI2_1899, MTCTRI2_3587, MTCTRI2_3610, MTCTRI2_3620, MTCTRI2_3781, MTCTRI2_3599, MTCTRI2_0411, MTCTRI2_0412, MTCTRI2_1158, MTCTRI2_0645, MTCTRI2_2374, MTCTRI2_2909, MTCTRI2_1869, MTCTRI2_0710, MTCTRI2_1904, MTCTRI2_3735, MTCTRI2_0927, MTCTRI2_2547, MTCTRI2_3352, MTCTRI2_2979, MTCTRI2_0252, MTCTRI2_0253, MTCTRI2_1594, MTCTRI2_1595, MTCTRI2_1596, MTCTRI2_1597, MTCTRI2_3384, MTCTRI2_3385, MTCTRI2_3386, MTCTRI2_3387